Path2Models BMID000000141666: Glycerolipid metabolism
Organism: Acetobacter pasteurianus IFO 3283-01-42C
4 reactions and 9 genes.
The model assigns no subsystems; reactions are grouped by the KEGG pathway of their KEGG reaction, so a group may be only a fragment of its pathway. Arrows are two-way because the pipeline did not curate directions.

- a 1,2-diacylglycerol-3-phosphate + CoA <=> 1-acyl-sn-glycerol 3-phosphate + acyl-CoA in the intracellular. acyl-CoA:1-acyl-sn-glycerol-3-phosphate 2-O-acyltransferase (EC 2.3.1.51), encoded by APA42C_07720 or APA42C_10790 or MetaCyc_GI0T_772_MONOMER or MetaCyc_GI0T_1081_MONOMER.
- CoA + 1-acyl-sn-glycerol 3-phosphate <=> acyl-CoA + sn-glycerol 3-phosphate(2-) in the intracellular. acyl-CoA:sn-glycerol-3-phosphate 1-O-acyltransferase (EC 2.3.1.15), encoded by APA42C_07590 or APA42C_17010 or MetaCyc_GI0T_1703_MONOMER.
- H(+) + sn-glycerol 3-phosphate(2-) + ADP <=> ATP + alditol in the intracellular. ATP:glycerol 3-phosphotransferase (EC 2.7.1.30), encoded by APA07_12552 or MetaCyc_GI0T_1257_MONOMER.
- H2O + sn-glycerol 3-phosphate(2-) <=> alditol + phosphate in the intracellular. sn-glycerol-3-phosphate phosphohydrolase (EC 3.1.3.21), encoded by APA07_12552.